One subsystem of AGORA2 Escherichia coli P0301867 5, a genome-scale metabolic model of Escherichia coli P0301867 5, version 2.01: 10 reactions and 8 genes.

- Acetyl-CoA + Butanoyl-CoA <=> 3-Oxohexanoyl-CoA + CoA in the cytosol. acetyl-CoA C-acyltransferase (butanoyl-CoA) (r) (EC 2.3.1.16), encoded by (ECP03018675_RS23035 or ECP03018675_RS14080 or ECP03018675_RS14660) or (ECP03018675_RS14080 or ECP03018675_RS23035 or ECP03018675_RS17055 or ECP03018675_RS14660).
- Acetyl-CoA + Hexanoyl-CoA (n-C6:0CoA) <=> 3-Oxooctanoyl-CoA + CoA in the cytosol. acetyl-CoA C-acyltransferase (hexanoyl-CoA) (r) (EC 2.3.1.16), encoded by ECP03018675_RS14660 or ECP03018675_RS14080 or ECP03018675_RS23035.
- Acetyl-CoA + Octanoyl-CoA (n-C8:0CoA) <=> 3-Oxodecanoyl-CoA + CoA in the cytosol. acetyl-CoA C-acyltransferase (octanoyl-CoA) (r) (EC 2.3.1.16), encoded by ECP03018675_RS14660 or ECP03018675_RS14080 or ECP03018675_RS23035.
- Acetyl-CoA + Decanoyl-CoA (n-C10:0CoA) <=> 3-Oxododecanoyl-CoA + CoA in the cytosol. acetyl-CoA C-acyltransferase (decanoyl-CoA) (r) (EC 2.3.1.16), encoded by ECP03018675_RS14660 or ECP03018675_RS14080 or ECP03018675_RS23035.
- Acetyl-CoA + Dodecanoyl-CoA (n-C12:0CoA) <=> 3-Oxotetradecanoyl-CoA + CoA in the cytosol. acetyl-CoA C-acyltransferase (dodecanoyl-CoA) (r) (EC 2.3.1.16), encoded by ECP03018675_RS23035 or ECP03018675_RS14080 or ECP03018675_RS14660.
- Acetyl-CoA + Tetradecanoyl-CoA (n-C14:0CoA) <=> 3-oxopalmitoyl-CoA(4-) + CoA in the cytosol. acetyl-CoA C-acyltransferase (tetradecanoyl-CoA) (r) (EC 2.3.1.16), encoded by ECP03018675_RS23035 or ECP03018675_RS14080 or ECP03018675_RS14660.
- acyl carrier protein + Acetyl-CoA <=> Acetyl-ACP + CoA in the cytosol. Acetyl Coenzyme A Acp Transacylase (EC 2.3.1.38), encoded by ECP03018675_RS07850 and ECP03018675_RS07870.
- gamma-butyrobetainyl-CoA + NAD+ <=> crotonobetainyl-CoA + H+ + NADH in the cytosol. Butyrobetainyl-CoA conversion to crotonobetainyl-CoA, no gene assigned.
- L-Carnitine + crotonobetainyl-CoA <=> L-Carnitinyl-CoA + crotonobetaine in the cytosol. crotonobetainyl-CoA: carnitine CoA transferase (EC 2.8.3.21), encoded by ECP03018675_RS02075.
- acyl carrier protein + Malonyl-CoA <=> CoA + Malonyl-[acyl-carrier protein] in the cytosol. Malonyl Coenzyme A-Acp Transacylase (EC 2.3.1.85), encoded by ECP03018675_RS07855.

Genes: ECP03018675_RS23035, ECP03018675_RS14080, ECP03018675_RS14660, ECP03018675_RS17055, ECP03018675_RS07850, ECP03018675_RS07870, ECP03018675_RS02075, ECP03018675_RS07855

Subsystem: Fatty acid oxidation